XR_BR (itsamit/BovineGut): Cysteine and methionine metabolism
Organism: an organism or community that the file does not name
34 reactions and 29 genes.
The model file names no subsystems; reactions are grouped by the subsystem or pathway that their identifiers have in BiGG, VMH, KEGG or MetaCyc, so a group may be only a fragment of its pathway.

1. L Cysteine hydrogen sulfide lyase deaminating pyruvate forming (rxn00566_c0br), EC 4.1.99.1, 4.4.1.1, 4.4.1.28
   H2O + L-Cysteine -> NH3 + Pyruvate + H+ + H2S  (c0br)
   Genes: fig|6666666.1104739.peg.751 or fig|6666666.1104739.peg.719

2. O4 succinyl L homoserine hydrogen sulfide S 3 amino 3 carboxypropyltransferase (rxn05957_c0br), EC 2.5.1.-, 2.5.1.48
   H2S + O-Succinyl-L-homoserine -> Succinate + Homocysteine  (c0br)
   Genes: fig|6666666.1104739.peg.854 or fig|6666666.1104739.peg.1229 or fig|6666666.1104739.peg.11

3. O-Succinyl-L-homoserine succinate-lyase (adding cysteine) (rxn15395_c0br), EC 2.5.1.48, 4.2.99.9
   L-Cysteine + O-Succinyl-L-homoserine <-> (2R)-2-azaniumyl-4-{[(2R)-2-azaniumyl-2-carboxylatoethyl]sulfanyl}butanoate + Succinate + H+  (c0br)

4. L-cystathionine L-homocysteine-lyase (deaminating; pyruvate-forming) (rxn15166_c0br), EC 4.4.1.8
   H2O + (2R)-2-azaniumyl-4-{[(2R)-2-azaniumyl-2-carboxylatoethyl]sulfanyl}butanoate -> NH3 + Pyruvate + Homocysteine  (c0br)

5. 5 Methyltetrahydropteroyltri L glutamate L homocysteine S methyltransferase (rxn03052_c0br), EC 2.1.1.14
   Homocysteine + 5-Methyltetrahydropteroyltri-L-glutamate <-> L-Methionine + Tetrahydropteroyltri-L-glutamate  (c0br)
   Genes: fig|6666666.1104739.peg.233

6. ATP L methionine S adenosyltransferase (rxn00126_c0br), EC 2.5.1.6
   H2O + ATP + L-Methionine -> Phosphate + PPi + S-Adenosyl-L-methionine + H+  (c0br)
   Genes: fig|6666666.1104739.peg.740 or fig|6666666.1104739.peg.800 or fig|6666666.1104739.peg.1231

7. S-adenosyl-L-methionine:premithramycin-A3' C-methyltransferase (rxn04551_c0br), EC 2.1.1.-
   S-Adenosyl-L-methionine -> S-Adenosyl-homocysteine + H+  (c0br)

8. S-Adenosyl-L-homocysteine homocysteinylribohydrolase (rxn00143_c0br), EC 3.2.2.9
   H2O + S-Adenosyl-homocysteine <-> Adenine + S-Ribosylhomocysteine  (c0br)
   Genes: (fig|6666666.1104739.peg.993) and (fig|6666666.1104739.peg.993)

9. Methylthioadenosine methylthioribohydrolase (rxn01021_c0br), EC 3.2.2.16, 3.2.2.9
   5-Methylthioadenosine + H2O <-> Adenine + 5-Methylthio-D-ribose  (c0br)
   Genes: (fig|6666666.1104739.peg.993) and (fig|6666666.1104739.peg.993)

10. S-methyl-5'-thioadenosine:phosphate S-methyl-5-thio-alpha-D-ribosyl-transferase (rxn01022_c0br), EC 2.4.2.28
   Phosphate + 5-Methylthioadenosine <-> methylthioribose-1-phosphate + Adenine  (c0br)

11. 5-Methylthio-5-deoxy-D-ribose-1-phosphate ketol-isomerase (rxn03057_c0br), EC 5.3.1.23
   methylthioribose-1-phosphate <-> methylthioribulose-1-phosphate  (c0br)

12. 5-Methyltetrahydrofolate:L-homocysteine S-methyltransferase (rxn00693_c0br), EC 2.1.1.13
   L-Methionine + Tetrahydrofolate <-> Homocysteine + 5-Methyltetrahydrofolate  (c0br)
   Genes: unknown gene

13. L-methionine methanethiol-lyase (deaminating;2-oxobutanoate-forming) (rxn00456_c0br), EC 4.4.1.11
   H2O + L-Methionine -> MTTL + NH3 + 2-Oxobutyrate  (c0br)

14. O acetyl L homoserine hydrogen sulfide S 3 amino 3 carboxypropyltransferase (rxn00952_c0br), EC 2.5.1.49, 4.2.99.10
   H2S + O-Acetyl-L-homoserine -> Acetate + Homocysteine  (c0br)
   Genes: fig|6666666.1104739.peg.854 or fig|6666666.1104739.peg.1229 or fig|6666666.1104739.peg.11

15. Acetyl-CoA:L-homoserine O-acetyltransferase (rxn01303_c0br), EC 2.3.1.31
   Acetyl-CoA + L-Homoserine -> CoA + O-Acetyl-L-homoserine  (c0br)
   Genes: fig|6666666.1104739.peg.311

16. O acetyl L homoserine acetate lyase L homocysteine forming (rxn06078_c0br)
   H2S2O3 + O-Acetyl-L-homoserine + trdrd -> Sulfite + Acetate + H+ + Homocysteine + trdox  (c0br)
   Genes: fig|6666666.1104739.peg.11 or fig|6666666.1104739.peg.1229 or fig|6666666.1104739.peg.854

17. 3-Mercaptolactate:NAD+ oxidoreductase (rxn02228_c0br), EC 1.1.1.27
   3-Mercaptolactate + NAD <-> Mercaptopyruvate + NADH + H+  (c0br)
   Genes: fig|6666666.1104739.peg.590

18. Succinyl-CoA:L-homoserine O-succinyltransferase (rxn01304_c0br), EC 2.3.1.46
   Succinyl-CoA + L-Homoserine -> CoA + O-Succinyl-L-homoserine  (c0br)
   Genes: fig|6666666.1104739.peg.1406

19. S-Adenosylmethioninamine:putrescine 3-aminopropyltransferase (rxn01406_c0br), EC 2.5.1.16
   S-Adenosylmethioninamine + Putrescine <-> H+ + 5-Methylthioadenosine + Spermidine  (c0br)

20. acetyl CoA L serine O acetyltransferase (rxn00423_c0pr), EC 2.3.1.30
   Acetyl-CoA + L-Serine -> CoA + O-Acetyl-L-serine  (c0pr)
   Genes: fig|6666666.670881.peg.1606 or fig|6666666.670881.peg.1648 or fig|6666666.670881.peg.2808

21. O3 acetyl L serine hydrogen sulfide 2 amino 2 carboxyethyltransferase (rxn00649_c0pr), EC 2.5.1.47, 2.5.1.65
   H2S + O-Acetyl-L-serine <-> Acetate + L-Cysteine  (c0pr)
   Genes: fig|6666666.670881.peg.2916

22. O acetyl L homoserine acetate lyase L homocysteine forming (rxn06078_c0pr)
   O-Acetyl-L-homoserine + H2S2O3 + trdrd <-> Acetate + H+ + Sulfite + Homocysteine + trdox  (c0pr)
   Genes: fig|6666666.670881.peg.2232 or fig|6666666.670881.peg.2192 or fig|6666666.670881.peg.2915 or fig|6666666.670881.peg.2469 or fig|6666666.670881.peg.2230

23. O acetyl L homoserine hydrogen sulfide S 3 amino 3 carboxypropyltransferase (rxn00952_c0pr), EC 2.5.1.49, 4.2.99.10
   H2S + O-Acetyl-L-homoserine <-> Acetate + Homocysteine  (c0pr)
   Genes: fig|6666666.670881.peg.2915 or fig|6666666.670881.peg.2230 or fig|6666666.670881.peg.2469 or fig|6666666.670881.peg.2232 or fig|6666666.670881.peg.2192

24. 5-Methyltetrahydrofolate:L-homocysteine S-methyltransferase (rxn00693_c0pr), EC 2.1.1.13
   Homocysteine + 5-Methyltetrahydrofolate <-> L-Methionine + Tetrahydrofolate  (c0pr)
   Genes: fig|6666666.670881.peg.1702 or fig|6666666.670881.peg.831

25. ATP L methionine S adenosyltransferase (rxn00126_c0pr), EC 2.5.1.6
   L-Methionine + H2O + ATP -> Phosphate + PPi + S-Adenosyl-L-methionine + H+  (c0pr)
   Genes: fig|6666666.670881.peg.2404

26. S-adenosyl-L-methionine carboxy-lyase [(5-deoxy-5-adenosyl)(3-aminopropyl)methylsulfonium-forming] (rxn00127_c0pr), EC 4.1.1.50
   S-Adenosyl-L-methionine + H+ -> CO2 + S-Adenosylmethioninamine  (c0pr)

27. S-Adenosylmethioninamine:putrescine 3-aminopropyltransferase (rxn01406_c0pr), EC 2.5.1.16
   S-Adenosylmethioninamine + Putrescine <-> 5-Methylthioadenosine + Spermidine + H+  (c0pr)

28. Methylthioadenosine methylthioribohydrolase (rxn01021_c0pr), EC 3.2.2.16, 3.2.2.9
   5-Methylthioadenosine + H2O <-> Adenine + 5-Methylthio-D-ribose  (c0pr)
   Genes: fig|6666666.670881.peg.124 and fig|6666666.670881.peg.124

29. S-Adenosyl-L-homocysteine homocysteinylribohydrolase (rxn00143_c0pr), EC 3.2.2.9
   H2O + S-Adenosyl-homocysteine <-> Adenine + S-Ribosylhomocysteine  (c0pr)
   Genes: fig|6666666.670881.peg.124 and fig|6666666.670881.peg.124

30. L-methionine methanethiol-lyase (deaminating;2-oxobutanoate-forming) (rxn00456_c0pr), EC 4.4.1.11
   H2O + L-Methionine -> MTTL + NH3 + 2-Oxobutyrate  (c0pr)

31. L-Cysteine hydrogen-sulfide-lyase (deaminating; pyruvate-forming) (rxn00566_c0pr), EC 4.1.99.1, 4.4.1.1, 4.4.1.28
   H2O + L-Cysteine -> NH3 + Pyruvate + H+ + H2S  (c0pr)
   Genes: fig|6666666.618173.peg.2417

32. Succinyl-CoA:L-homoserine O-succinyltransferase (rxn01304_c0pr), EC 2.3.1.46
   Succinyl-CoA + L-Homoserine -> O-Succinyl-L-homoserine + CoA  (c0pr)
   Genes: fig|6666666.670881.peg.624

33. S-Adenosyl-L-homocysteine hydrolase (rxn00141_c0pr), EC 3.3.1.1
   S-Adenosyl-homocysteine + H2O -> Homocysteine + Adenosine  (c0pr)
   Genes: unknown gene

34. Acetyl-CoA:L-homoserine O-acetyltransferase (rxn01303_c0pr), EC 2.3.1.31
   Acetyl-CoA + L-Homoserine -> CoA + O-Acetyl-L-homoserine  (c0pr)
   Genes: fig|6666666.618173.peg.2192

Genes: fig|6666666.1104739.peg.993, fig|6666666.1104739.peg.854, fig|6666666.1104739.peg.1229, fig|6666666.1104739.peg.11, fig|6666666.1104739.peg.233, fig|6666666.1104739.peg.751, fig|6666666.1104739.peg.719, fig|6666666.1104739.peg.740, fig|6666666.1104739.peg.800, fig|6666666.1104739.peg.1231, fig|6666666.1104739.peg.311, fig|6666666.1104739.peg.590, fig|6666666.1104739.peg.1406, fig|6666666.670881.peg.1606, fig|6666666.670881.peg.1648, fig|6666666.670881.peg.2808, fig|6666666.670881.peg.124, fig|6666666.670881.peg.2916, fig|6666666.670881.peg.2232, fig|6666666.670881.peg.2192, fig|6666666.670881.peg.2915, fig|6666666.670881.peg.2469, fig|6666666.670881.peg.2230, fig|6666666.670881.peg.2404, fig|6666666.670881.peg.1702, fig|6666666.670881.peg.831, fig|6666666.670881.peg.624, fig|6666666.618173.peg.2417, fig|6666666.618173.peg.2192